Purine and Pyrimidine Biosynthesis in an organism or community that the file does not name
Subsystem of iECIAI39_1322 (pascalaldo/bigg_models_data), a genome-scale metabolic model of an organism or community that the file does not name. It holds 26 reactions and 22 genes.

- 5-amino-1-(5-phospho-D-ribosyl)imidazole-4-carboxylate ⇌ 5-phosphoribosyl-5-carboxyaminoimidazole in the cytosol. phosphoribosylaminoimidazole carboxylase (mutase rxn) (EC 5.4.99.18), encoded by ECIAI39_0486.
- L-Aspartate + Carbamoyl phosphate → N-Carbamoyl-L-aspartate + Phosphate + H+ in the cytosol. aspartate carbamoyltransferase (EC 2.1.3.2), encoded by (ECIAI39_4719 and ECIAI39_4720) or ECIAI39_4720.
- (S)-Dihydroorotate + H2O ⇌ N-Carbamoyl-L-aspartate + H+ in the cytosol. dihydroorotase (EC 3.5.2.3), encoded by ECIAI39_2101.
- UTP + H2O + ATP + L-Glutamine → Phosphate + 2 H+ + L-Glutamate + CTP + ADP in the cytosol. CTP synthase (glutamine) (EC 6.3.4.2), encoded by ECIAI39_3199.
- Ubiquinone-8 + (S)-Dihydroorotate → Orotate + Ubiquinol-8 in the cytosol. dihydoorotic acid dehydrogenase (quinone8), encoded by ECIAI39_2202.
- Orotidine 5'-phosphate + Diphosphate ⇌ 5-Phospho-alpha-D-ribose 1-diphosphate + Orotate in the cytosol. orotate phosphoribosyltransferase (EC 2.4.2.10), encoded by ECIAI39_4161.
- 5-Phospho-alpha-D-ribose 1-diphosphate + L-Glutamine + H2O → L-Glutamate + Diphosphate + 5-Phospho-beta-D-ribosylamine in the cytosol. glutamine phosphoribosyldiphosphate amidotransferase (EC 2.4.2.14), encoded by ECIAI39_2461.
- ATP + Glycine + 5-Phospho-beta-D-ribosylamine ⇌ Phosphate + N1-(5-Phospho-D-ribosyl)glycinamide + H+ + ADP in the cytosol. phosphoribosylglycinamide synthase (EC 6.3.4.13), encoded by ECIAI39_4395.
- N1-(5-Phospho-D-ribosyl)glycinamide + 10-Formyltetrahydrofolate ⇌ N2-Formyl-N1-(5-phospho-D-ribosyl)glycinamide + H+ + 5,6,7,8-Tetrahydrofolate in the cytosol. phosphoribosylglycinamide formyltransferase (EC 2.1.2.2), encoded by ECIAI39_2641.
- N2-Formyl-N1-(5-phospho-D-ribosyl)glycinamide + ATP + H2O + L-Glutamine → 2-(Formamido)-N1-(5-phospho-D-ribosyl)acetamidine + Phosphate + H+ + L-Glutamate + ADP in the cytosol. phosphoribosylformylglycinamidine synthase (EC 6.3.5.3), encoded by ECIAI39_2761.
- ATP + 2-(Formamido)-N1-(5-phospho-D-ribosyl)acetamidine → 5-amino-1-(5-phospho-D-ribosyl)imidazole + Phosphate + 2 H+ + ADP in the cytosol. phosphoribosylaminoimidazole synthase (EC 6.3.3.1), encoded by ECIAI39_2640.
- ATP + 5-amino-1-(5-phospho-D-ribosyl)imidazole + Bicarbonate → Phosphate + H+ + 5-phosphoribosyl-5-carboxyaminoimidazole + ADP in the cytosol. phosphoribosylaminoimidazole carboxylase (EC 6.3.4.18), encoded by ECIAI39_0485.
- 5-Amino-1-(5-Phospho-D-ribosyl)imidazole-4-carboxamide + 10-Formyltetrahydrofolate ⇌ 5-Formamido-1-(5-phospho-D-ribosyl)imidazole-4-carboxamide + 5,6,7,8-Tetrahydrofolate in the cytosol. phosphoribosylaminoimidazolecarboxamide formyltransferase (EC 2.1.2.3), encoded by ECIAI39_4396.
- H2O + IMP ⇌ 5-Formamido-1-(5-phospho-D-ribosyl)imidazole-4-carboxamide in the cytosol. IMP cyclohydrolase (EC 2.1.2.3, 3.5.4.10), encoded by ECIAI39_4396.
- Formate + ATP + N1-(5-Phospho-D-ribosyl)glycinamide → N2-Formyl-N1-(5-phospho-D-ribosyl)glycinamide + Phosphate + H+ + ADP in the cytosol. GAR transformylase-T (EC 2.1.2, 2.1.2.-), encoded by ECIAI39_1201.
- Menaquinone 8 + (S)-Dihydroorotate → Menaquinol 8 + Orotate in the cytosol. dihydroorotic acid (menaquinone-8), encoded by ECIAI39_2202.
- Orotidine 5'-phosphate + H+ → CO2 + UMP in the cytosol. orotidine-5'-phosphate decarboxylase (EC 4.1.1.23), encoded by ECIAI39_1622.
- L-Aspartate + ATP + 5-amino-1-(5-phospho-D-ribosyl)imidazole-4-carboxylate → Phosphate + H+ + (S)-2-[5-Amino-1-(5-phospho-D-ribosyl)imidazole-4-carboxamido]succinate + ADP in the cytosol. phosphoribosylaminoimidazolesuccinocarboxamide synthase (EC 6.3.2.6), encoded by ECIAI39_2615.
- (S)-2-[5-Amino-1-(5-phospho-D-ribosyl)imidazole-4-carboxamido]succinate ⇌ Fumarate + 5-Amino-1-(5-Phospho-D-ribosyl)imidazole-4-carboxamide in the cytosol. adenylosuccinate lyase (EC 4.3.2.2), encoded by ECIAI39_2006.
- N6-(1,2-Dicarboxyethyl)-AMP ⇌ Fumarate + AMP in the cytosol. adenylsuccinate lyase (EC 4.3.2.2), encoded by ECIAI39_2006.
- (S)-Dihydroorotate + Fumarate → Orotate + Succinate in the cytosol. Fumarate dependent DHORD (EC 1.3.98.1), no gene assigned.
- L-Aspartate + ATP + 5-amino-1-(5-phospho-D-ribosyl)imidazole-4-carboxylate ⇌ Phosphate + H+ + (S)-2-[5-Amino-1-(5-phospho-D-ribosyl)imidazole-4-carboxamido]succinate + ADP in the cytosol. phosphoribosylaminoimidazolesuccinocarboxamide synthase, encoded by ECIAI39_2615.
- L-Aspartate + IMP + GTP → N6-(1,2-Dicarboxyethyl)-AMP + Phosphate + 2 H+ + GDP in the cytosol. adenylosuccinate synthase (EC 6.3.4.4), encoded by ECIAI39_4642.
- NADPH + 2 H+ + GMP → Ammonium + NADP+ + IMP in the cytosol. GMP reductase (EC 1.7.1.7), encoded by ECIAI39_0105.
- NAD+ + H2O + IMP → H+ + NADH + Xanthosine 5'-phosphate in the cytosol. IMP dehydrogenase (EC 1.1.1.205), encoded by ECIAI39_2706.
- H2O + ATP + Xanthosine 5'-phosphate + L-Glutamine → AMP + 2 H+ + Diphosphate + L-Glutamate + GMP in the cytosol. GMP synthase (EC 6.3.5.2), encoded by ECIAI39_2705.